A KEGG organism pathway
Organism: Lottia gigantea (owl limpet) (Eukaryotes > Animals > other Protostomes > Mollusks)
Genes are placed on KEGG's reference pathway by orthology. The organism may not use every step.

Reactions:
  Sulfate => Adenylyl sulfate. ATP + Sulfate <=> Diphosphate + Adenylyl sulfate (R00529, EC 2.7.7.4). Catalysed by 3'-phosphoadenosine 5'-phosphosulfate synthase: LOTGIDRAFT_230274.
  Adenylyl sulfate => 3'-Phosphoadenylyl sulfate. ATP + Adenylyl sulfate <=> ADP + 3'-Phosphoadenylyl sulfate (R00509, EC 2.7.1.25). Catalysed by 3'-phosphoadenosine 5'-phosphosulfate synthase: LOTGIDRAFT_230274.
  Hydrogen sulfide => L-Cysteine. O-Acetyl-L-serine + Hydrogen sulfide <=> L-Cysteine + Acetate (R00897, EC 2.5.1.47). Catalysed by cysteine synthase: LOTGIDRAFT_218432.

Name of this pathway: Sulfur cycle - Lottia gigantea (owl limpet)
KEGG pathway lgi01320
Class: Pathway map

Sulfur is one of the six most common chemical elements CHNOPS that constitute living organisms. This map shows a biogeochemical cycle of sulfur compounds and how different microorganisms are responsible for chemical transformations under different environments including atmospheric, hydrospheric and lithospheric environments. Details of chemical reactions and responsible enzymes are shown in map00920 for Sulfur metabolism. Here chemical transformations are represented by KEGG modules, including sulfur reduction from elemental sulfur to hydrogen sulfide by sulfur-reducing bacteria and archaea, sulfide oxidation from hydrogen sulfide to elemental sulfur by sulfur-oxidizing phototrophs, sulfur oxidataion from thiosulfate to sulfate by sulfur-oxidizing chemotrophs, dissimilatory sulfate reduction by sulfate-reducing bacteria and archaea, and assimilatory sulfate reduction by both prokaryotes and eukaryotes excluding animals.
